AGORA2 Bacteroides dorei ERR2221252, a genome-scale metabolic model of Bacteroides dorei ERR2221252: subsystems with one or two reactions

1. 4-Nitrophenyl phosphate phosphohydrolase, EC 3.1.3.1, 3.1.3.2, 3.1.3.41
   4-nitrophenyl phosphate(2-) + H2O => H+ + phosphate + 4-Hydroxynitrobenzene, p-Nitrophenol  (cytosol)
   Genes: ERR2221252.contigs.RAST.CDS.3527 or ERR2221252.contigs.RAST.CDS.254
2. Acylamide aminohydrolase, EC 3.5.1.4
   Benzamide + H2O => benzoate + Ammonium  (cytosol)
   Genes: ERR2221252.contigs.RAST.CDS.2828 or ERR2221252.contigs.RAST.CDS.366
Subsystem: Aminobenzoate degradation

1. acetoin dehydrogenase complex, EC 2.3.1.190
   (R)-Acetoin + CoA + NAD+ <=> Acetaldehyde + Acetyl-CoA + H+ + NADH  (cytosol)
   Genes: ERR2221252.contigs.RAST.CDS.569 and ERR2221252.contigs.RAST.CDS.566 and ERR2221252.contigs.RAST.CDS.566 and ERR2221252.contigs.RAST.CDS.567
2. Butyrate kinase, reversible, EC 2.7.2.7
   ATP + Butyrate <=> ADP + Butanoyl phosphate  (cytosol)
   Genes: ERR2221252.contigs.RAST.CDS.2269
Subsystem: Butanoate metabolism

1. 2 aminoethylphosphonate pyruvate transaminase, EC 2.6.1.37
   (2-Aminoethyl)phosphonate + Pyruvate => L-alanine + Phosphonoacetaldehyde  (cytosol)
   Genes: ERR2221252.contigs.RAST.CDS.2534
Subsystem: Phosphonate and phosphinate metabolism

1. Aspartate 1-Decarboxylase, EC 4.1.1.11, 4.1.1.15
   L-aspartate + H+ => beta-alanine + CO2  (cytosol)
   Genes: ERR2221252.contigs.RAST.CDS.3996
Subsystem: Beta-alanine metabolism

1. Benzamide diffusion extracellular to periplasm
   Benzamide [extracellular space] <=> Benzamide [periplasm]
Subsystem: Transport, extracellular

1. 4-carboxymuconolactone decarboxylase, EC 4.1.1.44
   2-Carboxy-2,5-dihydro-5-oxofuran-2-acetate + H+ => 5-Oxo-4,5-dihydrofuran-2-acetate + CO2  (cytosol)
   Genes: ERR2221252.contigs.RAST.CDS.61 or ERR2221252.contigs.RAST.CDS.4057 or ERR2221252.contigs.RAST.CDS.871 or ERR2221252.contigs.RAST.CDS.565
Subsystem: Benzoate degradation

1. NG,NG-Dimethyl-L-arginine dimethylamidohydrolase, EC 3.5.3.18
   NG,NG-Dimethyl-L-arginine + H2O <=> L-citrulline + Dimethylamine  (cytosol)
   Genes: ERR2221252.contigs.RAST.CDS.2873
2. NADPH protein-disulfide oxidoreductase
   NADP+ + Protein dithiol <=> H+ + NADPH + Protein disulfide  (cytosol)
   Genes: ERR2221252.contigs.RAST.CDS.3004
Subsystem: Others

1. Glucose-1-Phosphate Thymidylyltransferase, EC 2.7.7.24
   dTTP + D-Glucose 1-phosphate + H+ => dTDP-glucose(2-) + Diphosphate  (cytosol)
   Genes: ERR2221252.contigs.RAST.CDS.3419 or ERR2221252.contigs.RAST.CDS.1413
2. DTDPglucose 4, 6-Dehydratase, EC 4.2.1.46
   dTDP-glucose(2-) => dTDP-4-dehydro-6-deoxy-alpha-D-glucose(2-) + H2O  (cytosol)
   Genes: ERR2221252.contigs.RAST.CDS.1963 or ERR2221252.contigs.RAST.CDS.3422
Subsystem: Nucleotide sugar metabolism

1. Glutamyl-tRNA synthetase, EC 6.1.1.17
   ATP + L-glutamate + tRNA (Glu) => AMP + L-Glutamyl-tRNA(Glu) + Diphosphate  (cytosol)
   Genes: ERR2221252.contigs.RAST.CDS.234
Subsystem: tRNA Charging

1. GTP Cyclohydrolase I, EC 3.5.4.16
   GTP + H2O => 7,8-dihydroneopterin 3-triphosphate(4-) + Formate + H+  (cytosol)
   Genes: ERR2221252.contigs.RAST.CDS.1162
Subsystem: Tetrahydrobiopterin metabolism

1. Carboxylic Acid Dissociation, EC 4.2.1.1
   CO2 + H2O <=> H+ + Bicarbonate  (cytosol)
   Genes: ERR2221252.contigs.RAST.CDS.4098
Subsystem: Miscellaneous

1. H+/K+ Gastric/Non-Gastric P-ATPase And ABC ATPase, periplasmatic, EC 3.6.3.10, 3.6.3.12
   ATP [cytosol] + H2O [cytosol] + potassium [periplasm] => ADP [cytosol] + H+ [periplasm] + potassium [cytosol] + phosphate [cytosol]
Subsystem: Drug metabolism

1. phosphonoacetaldehyde hydrolase, EC 3.11.1.1
   H2O + Phosphonoacetaldehyde => Acetaldehyde + phosphate  (cytosol)
   Genes: ERR2221252.contigs.RAST.CDS.2535
Subsystem: Aminophosphonate metabolism

1. Inorganic Diphosphatase, EC 3.6.1.1
   H2O + Diphosphate => H+ + 2 phosphate  (cytosol)
2. Inorganic Triphosphatase, EC 3.6.1.25
   H2O + triphosphate(5-) => H+ + phosphate + Diphosphate  (cytosol)
Subsystem: Oxidative phosphorylation

1. RE1944, EC 2.3.1.65
   ATP + Lipoate <=> lipoyl-AMP(1-) + Diphosphate  (cytosol)
   Genes: ERR2221252.contigs.RAST.CDS.568
Subsystem: Lipoate metabolism

1. Sulfate adenyltransferase, EC 2.7.7.4
   ATP + GTP + H2O + sulfate => 5-adenylyl sulfate(2-) + GDP + phosphate + Diphosphate  (cytosol)
   Genes: ERR2221252.contigs.RAST.CDS.316 and ERR2221252.contigs.RAST.CDS.315
2. Thioredoxin reductase (EC 1.8.1.9)
   H+ + NADPH + Oxidized thioredoxin <=> NADP+ + Reduced thioredoxin  (cytosol)
   Genes: ERR2221252.contigs.RAST.CDS.1776
Subsystem: Sulfur metabolism

1. Superoxide Dismutase, EC 1.15.1.1
   2 H+ + 2 superoxide => Hydrogen peroxide + O2  (cytosol)
   Genes: ERR2221252.contigs.RAST.CDS.291
2. hydrogen peroxide reductase (thioredoxin), EC 1.11.1.7
   Hydrogen peroxide + Reduced thioredoxin => 2 H2O + Oxidized thioredoxin  (cytosol)
   Genes: ERR2221252.contigs.RAST.CDS.362 or ERR2221252.contigs.RAST.CDS.2280 or ERR2221252.contigs.RAST.CDS.1201 or ERR2221252.contigs.RAST.CDS.3715 or ERR2221252.contigs.RAST.CDS.311
Subsystem: ROS detoxification

1. Xanthosine-5-Phosphate:Ammonia Ligase (AMP-Forming), EC 6.3.4.1
   ATP + Ammonium + Xanthosine 5-phosphate => AMP + GMP + 2 H+ + Diphosphate  (cytosol)
Subsystem: Bile acid synthesis